# Cardiolipin Biosynthesis CL(18:0/22:6(4Z,7Z,10Z,13Z,16Z,19Z)/18:1(9Z)/22:5(4Z,7Z,10Z,13Z,16Z)) (SMP0651565)

Organism: Rattus norvegicus
Category: Metabolite Pathway / Metabolic

## Summary
Cardiolipin (CL) is an important component of the inner mitochondrial membrane where it constitutes about 20% of the total lipid composition. It is essential for the optimal function of numerous enzymes that are involved in mitochondrial energy metabolism (Wikipedia). Cardiolipin biosynthesis occurs mainly in the mitochondria, but there also exists an alternative synthesis route for CDP-diacylglycerol that takes place in the endoplasmic reticulum. This second route may supplement this pathway. All membrane-localized enzymes are coloured dark green in the image. First, dihydroxyacetone phosphate (or glycerone phosphate) from glycolysis is used by the cytosolic enzyme glycerol-3-phosphate dehydrogenase [NAD(+)] to synthesize sn-glycerol 3-phosphate. Second, the mitochondrial outer membrane enzyme glycerol-3-phosphate acyltransferase esterifies an acyl-group to the sn-1 position of sn-glycerol 3-phosphate to form 1-acyl-sn-glycerol 3-phosphate (lysophosphatidic acid or LPA). Third, the enzyme 1-acyl-sn-glycerol-3-phosphate acyltransferase converts LPA into phosphatidic acid (PA or 1,2-diacyl-sn-glycerol 3-phosphate) by esterifying an acyl-group to the sn-2 position of the glycerol backbone. PA is then transferred to the inner mitochondrial membrane to continue cardiolipin synthesis. Fourth, magnesium-dependent phosphatidate cytidylyltransferase catalyzes the conversion of PA into CDP-diacylglycerol. Fifth, CDP-diacylglycerol--glycerol-3-phosphate 3-phosphatidyltransferase synthesizes phosphatidylglycerophosphate (PGP). Sixth, phosphatidylglycerophosphatase and protein-tyrosine phosphatase dephosphorylates PGP to form phosphatidylglycerol (PG). Last, cardiolipin synthase catalyzes the synthesis of cardiolipin by transferring a phosphatidyl group from a second CDP-diacylglycerol to PG. It requires a divalent metal cation cofactor.

## References
PMID 15057822, PMID 22673903, PMID 15489334, PMID 15632090